Benzoate degradation in Thermoanaerobacterium xylanolyticum (strain ATCC 49914 / DSM 7097 / LX-11)
Subsystem of Path2Models BMID000000141681, a genome-scale metabolic model of Thermoanaerobacterium xylanolyticum (strain ATCC 49914 / DSM 7097 / LX-11). It holds 1 reaction and 1 gene.
The model assigns no subsystems; reactions are grouped by the KEGG pathway of their KEGG reaction, so a group may be only a fragment of its pathway. Arrows are two-way because the pipeline did not curate directions.

1. acetaldehyde:NAD+ oxidoreductase (CoA-acetylating) (MNXR353_i), EC 1.2.1.10
   H(+) + NADH(2-) + acetyl-CoA(4-) <=> CoA + acetaldehyde + NAD(+)  (intracellular)
   Genes: Thexy_2316
   KEGG R00228